Miscellaneous in Homo sapiens
Subsystem of Generic genome-scale metabolic model of Homo sapiens (QuantitativeBiology/ai-hackathon-humangem), a genome-scale metabolic model of Homo sapiens. It holds 81 reactions and 104 genes.

reaction | equation | compartment | EC | gene rule | PMID
MAR01801: thioredoxin-disulfide reductase (NADPH) (ubiquinone) | H+ + NADPH + ubiquinone → NADP+ + ubiquinol | cytosol | 1.8.1.9 | CBR1 or NQO1 | 12435734, 7005231, 8577704, 8999974, 16569397
MAR01808: NAD(P)H quinone dehydrogenase (ubiquinone) | H+ + NADH + ubiquinone → NAD+ + ubiquinol | cytosol | 1.8.1.9 | NQO1 | 12435734, 8577704, 8999974, 9271353
MAR02126: stearoyl-CoA desaturase (ferrocytochrome B5) | 2 ferrocytochrome B5 + 2 H+ + O2 + palmitoyl-CoA → 2 ferricytochrome B5 + 2 H2O + palmitoleoyl-CoA | cytosol | 1.14.19.1 | SCD or SCD5 | 15907797, 17530838, 18286258
MAR02128: stearoyl-CoA desaturase (ferrocytochrome B5) | 2 ferrocytochrome B5 + 2 H+ + O2 + stearoyl-CoA → 2 ferricytochrome B5 + 2 H2O + oleoyl-CoA | cytosol | 1.14.19.1 | SCD or SCD5 | 15907797, 17530838, 18286258
MAR02186: alkaline phosphatase, biomineralization associated | 6-[(1S,2R)-1,2-dihydroxy-3-triphosphooxypropyl]-7,8-dihydropterin + 3 H2O ⇌ dihydroneopterin + 2 H+ + 3 Pi | extracellular | 3.1.3.1 | ALPL | 1730777
MAR02188: 3, 4-Dihydroxymandelaldehyde:NAD+ Oxidoreductase Tyrosine Metabolism | 3,4-dihydroxymandelaldehyde + H2O + NAD+ ⇌ 3,4-dihydroxymandelate + 2 H+ + NADH | mitochondria | 1.2.1.5 | ALDH3B1 or ALDH3A1 or ALDH3B2 or ALDH1A3 | 10424772, 11958479, 3466164
MAR02189: 3, 4-Dihydroxymandelaldehyde:NADP+ Oxidoreductase Tyrosine Metabolism | 3,4-dihydroxymandelaldehyde + H2O + NADP+ → 3,4-dihydroxymandelate + 2 H+ + NADPH | mitochondria | 1.2.1.5 | ALDH3B1 or ALDH3A1 or ALDH3B2 | 11790142, 12604221
MAR02192: 3-Methoxy-4-Hydroxyphenylacetaldehyde:NAD+ Oxidoreductase Tyrosine Metabolism | 3-methoxy-4-hydroxyphenylacetaldehyde + H2O + NAD+ ⇌ 2 H+ + homovanillate + NADH | mitochondria | 1.2.1.5 | ALDH3B1 or ALDH3A1 or ALDH3B2 or ALDH1A3 | 17379813, 18621017
MAR02195: 3-Methoxy-4-Hydroxyphenylacetaldehyde:NADP+ Oxidoreductase Tyrosine Metabolism | 3-methoxy-4-hydroxyphenylacetaldehyde + H2O + NADP+ → 2 H+ + homovanillate + NADPH | mitochondria | 1.2.1.5 | ALDH3B1 or ALDH3A1 or ALDH3B2 | 1898068
MAR02196: 3-Methoxy-4-Hydroxyphenylglycolaldehyde:NAD+ Oxidoreductase Tyrosine Metabolism | 3-methoxy-4-hydroxyphenylglycolaldehyde + H2O + NAD+ ⇌ 2 H+ + NADH + vanillylmandelate | mitochondria | 1.2.1.5 | ALDH3B1 or ALDH3A1 or ALDH3B2 or ALDH1A3 | 17379813, 18621017
MAR02197: 3-Methoxy-4-Hydroxyphenylglycolaldehyde:NADP+ Oxidoreductase Tyrosine Metabolism | 3-methoxy-4-hydroxyphenylglycolaldehyde + H2O + NADP+ → 2 H+ + NADPH + vanillylmandelate | mitochondria | 1.2.1.5 | ALDH3B1 or ALDH3A1 or ALDH3B2 | 17379813, 18621017
MAR02198: Uroporphyrinogen I Carboxy-Lyase | 4 H+ + uroporphyrinogen I ⇌ 4 CO2 + coproporphyrinogen I | extracellular | 4.1.1.37 | UROD | 17360334
MAR02306: Sterol O-Acyltransferase | (2E)-hexadecenoyl-CoA + cholesterol → cholesterol-ester-palmn + CoA | endoplasmic reticulum | 2.3.1.26 | SOAT1 or SOAT2 | 2760547, 7822296, 9242919
MAR02308: Glycerol-3-Phosphate 1-O-Acyltransferase | (2E)-hexadecenoyl-CoA + sn-glycerol-3-phosphate → 1-acylglycerol-3P-palmn + CoA | cytosol | 2.3.1.15 | GPAT3 or GPAT4 | 12573444, 17170135, 17389595
MAR02341: galactosidase beta (GM1) | GM1 + H2O → galactose + GM2 | extracellular | 3.2.1.23 | GLB1 | 12133002, 4475632, 5810070
MAR02352: 2-Deoxyuridine 5-Diphosphate:Oxidized-Thioredoxin 2-Oxidoreductase | dADP + H2O + oxidized thioredoxin → ADP + thioredoxin | mitochondria | 1.17.4.1 | (RRM2B and TXN2 and RRM1 and RRM2) or (RRM2B and TXN and RRM1 and RRM2) | 5553404, 5671058
MAR02357: 2-Deoxyuridine 5-Diphosphate:Oxidized-Thioredoxin 2-Oxidoreductase | dGDP + H2O + oxidized thioredoxin → GDP + thioredoxin | mitochondria | 1.17.4.1 | (RRM2B and TXN2 and RRM1 and RRM2) or (RRM2B and TXN and RRM1 and RRM2) | 5553404, 5671058
MAR02375: long-chain-acyl-CoA dehydrogenase | gamma-linolenoyl-CoA + 4 H+ + 2 malonyl-CoA + 2 NADPH + 2 O2 → 4 CO2 + 2 CoA + dihomo-gamma-linolenoyl-CoA + 2 H2O + 2 NADP+ | endoplasmic reticulum | 2.3.1.86 | - | -
MAR02529: Dihydrolipoyl Dehydrogenase | H+ + H2O2 + thiocyanate ⇌ H2O + hypothiocyanite | extracellular | 1.8.1.4 | LPO | 11013238, 9665099
MAR02531: Dihydrolipoyl Dehydrogenase | H+ + H2O2 + thiocyanate ⇌ H2O + hypothiocyanite | lysosome | 1.8.1.4 | MPO or PRDX6 | 11013238, 9665099
MAR02639: angiotensin I converting enzyme (beta-casomorphin) | beta-casomorphin + H2O ⇌ beta-casomorphin (1-6) + isoleucine | extracellular | 3.4.17.23 | ACE2 | 10969042, 11815627
MAR02641: angiotensin I converting enzyme (neocasomorphin) | H2O + neocasomorphin ⇌ isoleucine + neocasomorphin (1-5) | extracellular | 3.1.6.2 | ACE2 | 10969042, 11815627
MAR02643: angiotensin I converting enzyme (apelin-13) | apelin-13 + H2O ⇌ apelin-(1-12) + phenylalanine | extracellular | 3.4.17.23 | ACE2 | 10969042, 11384769, 11815627
MAR03042: Chymase | 2 H2O + kinetensin ⇌ kinetensin 1-7 + leucine + phenylalanine | extracellular | 3.4.21.39 | CMA1 | 1800960
MAR03043: Carboxypeptidase A | H2O + kinetensin ⇌ kinetensin 1-8 + leucine | extracellular | 3.4.17.1 | CPA1 or CPA2 or CPA5 or CPA6 | 1800960
MAR03045: Carboxypeptidase A | H2O + neuromedin N ⇌ leucine + neuromedin N(1-4) | extracellular | 3.4.17.1 | CPA1 or CPA2 or CPA5 or CPA6 | 1309362
MAR02645: Peroxidase | 3 H2O2 + 2 cyanosulfurous acid anion → 6 H+ + 2 H2O + 2 sulfite + 2 Cyanate | cytosol | 1.11.1.7 | TPO or PRDX6 | 11013238
MAR02647: Peroxidase | 3 H2O2 + 2 cyanosulfurous acid anion → 6 H+ + 2 H2O + 2 sulfite + 2 Cyanate | extracellular | 1.11.1.7 | LPO | 11013238
MAR02694: Peroxidase | 3 H2O2 + 2 cyanosulfurous acid anion → 6 H+ + 2 H2O + 2 sulfite + 2 Cyanate | lysosome | 1.11.1.7 | MPO or PRDX6 | 11013238
MAR02696: Peroxidase | 3 H2O2 + 2 cyanosulfurous acid anion → 6 H+ + 2 H2O + 2 sulfite + 2 Cyanate | nucleus | 1.11.1.7 | MPO | 11013238
MAR02698: Neurolysin | H2O + neurotensin ⇌ neurotensin 1-10 + neurotensin 11-13 | mitochondria | 3.4.24.16 | NLN | 11284698, 8869556, 9257187
MAR02721: Thimet Oligopeptidase | 2 H2O + Dynorphin B ⇌ dynorphin A-(1-5) + Dynorphin B (10-13) + Dynorphin B (6-9) | cytosol | 3.4.24.15 | - | 11284698, 8373360
MAR02958: 2',3'-Cyclic-Nucleotide 3'-Phosphodiesterase | 2,3-cyclic-UMP + H2O ⇌ 3-UMP + H+ | extracellular | 3.1.4.37 | CNP | 12225906
MAR03038: Steroid 21-Monooxygenase | allopregnanolone + H+ + NADH + O2 → 21-hydroxyallopregnanolone + H2O + NAD+ | endoplasmic reticulum | 1.14.14.16 | CYP21A2 | 12376740
MAR03039: 8-Dehydrocholesterol hydroxylation | H+ + NADH + O2 + 8-Dehydrocholesterol → H2O + NAD+ + 27Alpha-Hydroxy-8-Dehydrocholesterol | cytosol | - | - | 11254748, 12581873
MAR03040: cytochrome P450 (8-Dehydrocholesterol) | H+ + NADH + O2 + 8-Dehydrocholesterol → H2O + NAD+ + 27Alpha-Hydroxy-8-Dehydrocholesterol | mitochondria | 1.14.15.15 | CYP27A1 | 11254748, 12581873
MAR03044: Tripeptidyl-Peptidase I | H2O + neuromedin B ⇌ neuromedin B(1-3) + neuromedin B(4-10) | lysosome | 3.4.14.9 | TPP1 | 12038963
MAR03051: Glucuronosyltransferase | 3-carboxy-alpha-chromanol + UDP-glucuronate → alpha-CEHC-glucuronide + UDP | endoplasmic reticulum | 2.4.1.17 | UGT2B10 or UGT2B28 or UGT2B4 or UGT1A6 or UGT2B7 or UGT2B15 or UGT2B17 or UGT2B11 or UGT1A5 or UGT1A9 or UGT1A1 or UGT1A10 or UGT1A3 or UGT1A7 or UGT1A4 | 10191290
MAR03052: Glucuronosyltransferase | gamma-carboxyethyl-hydroxychroman + UDP-glucuronate → gamma-CEHC-glucuronide + UDP | endoplasmic reticulum | 2.4.1.17 | UGT2B10 or UGT2B28 or UGT2B4 or UGT1A6 or UGT2B7 or UGT2B15 or UGT2B17 or UGT2B11 or UGT1A5 or UGT1A9 or UGT1A1 or UGT1A10 or UGT1A3 or UGT1A7 or UGT1A4 | 10191290
MAR03126: glutathione transferase (5-Ht-Moduline) | H2O + 5-Ht-Moduline ⇌ L-Leucyl-L-Serine + L-Alanyl-L-Leucine | cytosol | 2.5.1.18 | - | 10440096
MAR03127: Peptidyl-Dipeptidase A | H2O + N-acetyl-seryl-aspartyl-lysyl-proline ⇌ lysyl-proline + N-acetyl-seryl-aspartate | extracellular | 3.4.15.1 | ACE2 or ACE | 11244003
MAR03133: Quinine 3-Monooxygenase | H+ + NADPH + O2 + Diazepam → formaldehyde + H2O + NADP+ + Nordazepam | cytosol | 1.14.14.55 | - | 9586962
MAR03134: Quinine 3-Monooxygenase | H+ + NADPH + O2 + Diazepam → formaldehyde + H2O + NADP+ + Nordazepam | endoplasmic reticulum | 1.14.14.55 | CYP3A4 | 9586962
MAR03140: Peroxidase | chloride + H+ + H2O2 ⇌ H2O + hypochlorite | extracellular | 1.11.1.7 | LPO | 10753880
MAR03147: Peroxidase | H+ + hypochlorite + nitrite ⇌ H2O + nitryl-chloride | extracellular | 1.11.1.7 | LPO | 9450756
MAR03141: Peroxidase | chloride + H+ + H2O2 ⇌ H2O + hypochlorite | lysosome | 1.11.1.7 | MPO or PRDX6 | 10753880
MAR03148: Peroxidase | H+ + hypochlorite + nitrite ⇌ H2O + nitryl-chloride | lysosome | 1.11.1.7 | MPO or PRDX6 | 9450756
MAR03145: Peroxidase | chloride + H+ + H2O2 ⇌ H2O + hypochlorite | nucleus | 1.11.1.7 | MPO | 10753880
MAR03152: Peroxidase | H+ + hypochlorite + nitrite ⇌ H2O + nitryl-chloride | nucleus | 1.11.1.7 | MPO | 9450756
MAR03162: Beta-Glucuronidase | gamma-CEHC-glucuronide + H2O ⇌ gamma-carboxyethyl-hydroxychroman + glucuronate + H+ | extracellular | 3.2.1.31 | KL | 10191290
MAR03826: Beta-Glucuronidase | alpha-CEHC-glucuronide + H2O ⇌ 3-carboxy-alpha-chromanol + glucuronate + H+ | extracellular | 3.2.1.31 | KL | 10191290, 10690708, 11087858, 11818531
MAR03165: Beta-Glucuronidase | gamma-CEHC-glucuronide + H2O ⇌ gamma-carboxyethyl-hydroxychroman + glucuronate + H+ | lysosome | 3.2.1.31 | GUSB | 10191290
MAR03828: Beta-Glucuronidase | alpha-CEHC-glucuronide + H2O ⇌ 3-carboxy-alpha-chromanol + glucuronate + H+ | lysosome | 3.2.1.31 | GUSB | 10191290, 10690708, 11087858, 11818531
MAR03169: Glucuronosyltransferase | UDP-glucuronate + 2-Hydroxyamino-3,8-Dimethylimidazo[4,5-F]Quinoxaline → H+ + UDP + 2-Hydroxyamino-Meiqx-N2-(Beta-1-Glucosiduronyl)-2-Hydroxyamino-3,8-Dimethylimidazo[4,5-F]Quinoxaline | cytosol | 2.4.1.17 | UGT1A1 | 10537291
MAR03207: Glucuronosyltransferase | UDP-glucuronate + 2-Hydroxyamino-3,8-Dimethylimidazo[4,5-F]Quinoxaline → H+ + UDP + 2-Hydroxyamino-Meiqx-N2-(Beta-1-Glucosiduronyl)-2-Hydroxyamino-3,8-Dimethylimidazo[4,5-F]Quinoxaline | endoplasmic reticulum | 2.4.1.17 | UGT2B10 or UGT2B28 or UGT2B4 or UGT1A6 or UGT2B7 or UGT2B15 or UGT2B17 or UGT2B11 or UGT1A5 or UGT1A9 or UGT1A1 or UGT1A10 or UGT1A3 or UGT1A7 or UGT1A4 | 10537291
MAR03261: DHA to 10-peroxy-docosahexaenoate conversion | 3 DHA + 5 H+ + 5 O2- → 3 10-peroxy-docosahexaenoate + 4 H2O | cytosol | - | - | 10694406
MAR03914: leukotriene-B4 20-monooxygenase (3-(methylthio)propionic acid) | 3-(methylthio)propionic acid ⇌ Acrylate + Methanethiol | cytosol | 1.14.14.94 | - | 479166
MAR03955: carbonate hydro-lyase (carbon-dioxide-forming) | CO2 + H2O ⇌ H+ + HCO3- | cytosol | 4.2.1.1 | CA2 or CA1 or CA3 or CA7 or CA13 | -
MAR04201: methanol:hydrogen-peroxide oxidoreductase | H2O2 + methanol → formaldehyde + 2 H2O | cytosol | 1.11.1.6, 1.11.1.7 | PRDX6 or EPX or CAT or PXDN or LPO | 12054464
MAR04202: methanol:NAD+ oxidoreductase | methanol + NAD+ → formaldehyde + H+ + NADH | cytosol | 1.1.1.244 | ADHFE1 or ADH6 or ADH1A or ADH7 or ADH1B or ADH5 or ADH4 or ADH1C | -
MAR05127: NH4+ to H+ conversion | NH4+ ⇌ H+ + NH3 | cytosol | - | - | -
MAR05128: NH4+ to H+ conversion | NH4+ ⇌ H+ + NH3 | extracellular | - | - | -
MAR05363: Triphosphate phosphohydrolase | H2O + triphosphate → H+ + Pi + PPi | cytosol | 3.6.1.25 | - | 11278456
MAR05407: carbonate hydro-lyase (carbon-dioxide-forming) | CO2 + H2O ⇌ H+ + HCO3- | extracellular | 4.2.1.1 | CA12 or CA2 or CA9 or CA14 or CA6 or CA4 | 10938543, 11493685, 12713833, 12747791, 14640555, 17259996, 17504134, 17826101, 7011879, 7672338
MAR07741: Ferredoxin:NADP+ oxidoreductase | H+ + NADP+ + 2 reduced ferredoxin ⇌ NADPH + 2 oxidized ferredoxin | mitochondria | 1.18.1.2 | FDXR | -
MAR07794: diphosphate phosphohydrolase | H2O + PPi → H+ + 2 Pi | nucleus | 3.6.1.1 | LHPP or PPA2 or PRUNE1 or PPA1 | -
MAR08617: Triphosphate phosphohydrolase | H2O + triphosphate → H+ + Pi + PPi | mitochondria | - | - | -
MAR08752: peroxidase (methanol) | H2O2 + methanol → formaldehyde + 2 H2O | lysosome | 1.11.1.7, 1.11.1.8, 1.11.2.2 | MPO or PRDX6 or EPX or LPO | -
MAR10070: oxidized dithiothreitol to dithiothreitol conversion | oxidized dithiothreitol + 3-hydroxy-2-methyl-3-phytyl-2,3-dihydronaphthoquinone → dithiothreitol + 2,3-epoxy-2,3-dihydro-2-methyl-3-phytyl-1,4-naphthoquinone | cytosol | - | - | -
MAR10460: P-Cresol Sulfate Formation from P-Cresol | PAPS + P-Cresol → PAP + P-Cresol Sulfate | cytosol | 2.8.2.1 | SULT1A1 | 19667173, 22306194
MAR10461: Indoxyl Formation from Indole | H2O + NADP+ + Indole → 2 H+ + NADPH + Indoxyl | cytosol | 1.14.14.1 | CYP2E1 | 11808865, 12064372, 21343587
MAR10462: Indoxyl Sulfate Formation from Indoxyl | PAPS + Indoxyl → PAP + Indoxyl Sulfate | cytosol | 2.8.2.1 | SULT1A1 | 11808865, 12064372, 21343587
MAR11309: Band Membrane Protein-Methyltransferase | SAM + Band Membrane Protein (Universal, Erythrocyte --> 2.1,3,4.1) ⇌ H+ + SAH + Band Membrane Protein (Methylated, Universal, Erythrocyte -> 2.1,3,4.1) | cytosol | - | - | 21749716
MAR11430: Oxaloacetate Decarboxylase | H+ + OAA → CO2 + pyruvate | cytosol | 4.1.1.112 | FAHD1 | 25575590
MAR12126: Transport of De-Fuc Form of Pa6, Lysosomal | de-Fuc form of PA6 (wo peptide linkage) [cytosol] ⇌ de-Fuc form of PA6 (wo peptide linkage) [lysosome] | several | - | - | -
MAR20110 | H+ + OAA → CO2 + pyruvate | mitochondria | 4.1.1.112 | FAHD1 | 25575590
MAR20111 | acetyl-CoA + glyoxalate + H2O → CoA + H+ + malate | mitochondria | 2.3.3.9 | CLYBL | 24334609
MAR20114: MAR20014 | FADH2 + O2 → FAD + H2O2 | peroxisome | - | ACOX1 or ACOX2 or ACOX3 or DAO or DDO or NOS2 or PAOX or PIPOX or XDH | 30378035
MAR20167 | ubiquinone [mitochondria] + FMNH2 [cytosol] ⇌ FMN [cytosol] + ubiquinol [mitochondria] | several | 1.3.5.2 | DHODH | 34428349
MAR20189: Reduction of alpha-tocopheryl quinone by Complex III | alpha-tocopheryl quinone [cytosol] + 2 ferricytochrome C [mitochondria] + 2 H+ [mitochondria] + 2 ubiquinol [mitochondria] → alpha-tocopheryl hydroquinone [cytosol] + 2 ferrocytochrome C [mitochondria] + 4 H+ [inner mitochondria] + 2 ubiquinone [mitochondria] | several | 7.1.1.8 | UQCRC1 and UQCR11 and UQCRC2 and UQCRB and UQCRQ and UQCRFS1 and UQCRH and CYC1 and UQCR10 and MT-CYB | 16569397
MAR20190: Reduction of alpha-tocopheryl quinone by NADH in cytosol | alpha-tocopheryl quinone + H+ + NADH → alpha-tocopheryl hydroquinone + NAD+ | cytosol | 1.6.5.2 | NQO1 | 9271353

Genes: CBR1, NQO1, SCD, SCD5, ALPL, ALDH3B1, ALDH3A1, ALDH3B2, ALDH1A3, UROD, SOAT1, SOAT2, GPAT3, GPAT4, GLB1, RRM2B, TXN2, RRM1, RRM2, TXN, LPO, MPO, PRDX6, ACE2, TPO, NLN, CNP, CYP21A2, CYP27A1, CMA1, CPA1, CPA2, CPA5, CPA6, TPP1, UGT2B10, UGT2B28, UGT2B4, UGT1A6, UGT2B7, UGT2B15, UGT2B17, UGT2B11, UGT1A5, UGT1A9, UGT1A1, UGT1A10, UGT1A3, UGT1A7, UGT1A4, ACE, CYP3A4, KL, GUSB, CA2, CA1, CA3, CA7, CA13, EPX, CAT, PXDN, ADHFE1, ADH6, ADH1A, ADH7, ADH1B, ADH5, ADH4, ADH1C, CA12, CA9, CA14, CA6, CA4, FDXR, LHPP, PPA2, PRUNE1, PPA1, SULT1A1, CYP2E1, FAHD1, CLYBL, ACOX1, ACOX2, ACOX3, DAO, DDO, NOS2, PAOX, PIPOX, XDH, DHODH, UQCRC1, UQCR11, UQCRC2, UQCRB, UQCRQ, UQCRFS1, UQCRH, CYC1, UQCR10, MT-CYB